AAA027D23 (celawson87/reverseEcology): genome-scale metabolic model of an organism or community that the file does not name
File AAA027D23.xml in the GitHub repository celawson87/reverseEcology.

The model has 368 reactions, 504 metabolites and 237 genes. Metabolites by compartment: cytosol 472, extracellular 32.
The model file names no subsystems; reactions are grouped by the subsystem or pathway that their identifiers have in BiGG, VMH, KEGG or MetaCyc, so a group may be only a fragment of its pathway.

Subsystems (reactions, genes):
- Reactions with no subsystem: 101, 29
- Transport: 35, 46
- Purine metabolism: 29, 17
- Fatty acid biosynthesis: 18, 7
- Pyrimidine metabolism: 17, 15
- Glycine, serine and threonine metabolism: 16, 18
- Histidine metabolism: 14, 17
- Phenylalanine, tyrosine and tryptophan biosynthesis: 11, 10
- Citrate cycle (TCA cycle): 9, 7
- Glycolysis / Gluconeogenesis: 9, 15
- Arginine and proline metabolism: 9, 16
- Terpenoid backbone biosynthesis: 8, 6
- Lysine biosynthesis: 7, 7
- Alanine, aspartate and glutamate metabolism: 6, 7
- Fatty acid elongation: 6, 1
- Nicotinate and nicotinamide metabolism: 5, 7
- Amino sugar and nucleotide sugar metabolism: 4, 3
- Valine, leucine and isoleucine degradation: 4, 3
- Cysteine and methionine metabolism: 4, 4
- Tyrosine metabolism: 4, 3
- Peptidoglycan biosynthesis: 4, 2
- Ubiquinone and other terpenoid-quinone biosynthesis: 3, 4
- D-Glutamine and D-glutamate metabolism: 3, 3
- beta-Alanine metabolism: 3, 4
- Propanoate metabolism: 3, 1
- Phenylalanine metabolism: 2, 2
- Pyruvate metabolism: 2, 3
- Pantothenate and CoA biosynthesis: 2, 2
- Glycerolipid metabolism: 2, 5
- One carbon pool by folate: 2, 1
- Tryptophan metabolism: 2, 2
- aerobic respiration I (cytochrome c): 2, 3
- Glyoxylate and dicarboxylate metabolism: 2, 2
- Lysine degradation: 1, 1
- Methane metabolism: 1, 1
- Aminobenzoate degradation: 1, 1
- D-Alanine metabolism: 1, 1
- Vitamin B6 metabolism: 1, 2
- Synthesis and degradation of ketone bodies: 1, 1
- Glutathione metabolism: 1, 1
- Fructose and mannose metabolism: 1, 1
- Fatty Acid Degradation: 1, 1
- Carbon fixation in photosynthetic organisms: 1, 1
- Pentose phosphate pathway: 1, 1
- Pentose and glucuronate interconversions: 1, 2
- Nitrogen metabolism: 1, 2
- Biotin metabolism: 1, 2
- Benzoate degradation: 1, 1
- Folate biosynthesis: 1, 1
- Porphyrin and chlorophyll metabolism: 1, 1
- rubber biosynthesis: 1, 2
- Carbon fixation pathways in prokaryotes: 1, 2
- (aminomethyl)phosphonate degradation: 1, 1